# Phenylalanine metabolism - Leptolyngbya sp. 15MV
KEGG pathway lepv00360
Organism: Leptolyngbya sp. 15MV (Prokaryotes > Bacteria > Cyanobacteriota > Leptolyngbya)
Genes are placed on KEGG's reference pathway by orthology. The organism may not use every step.
Only part of this genome's gene assignments is listed here.
Class: Metabolism > Amino acid metabolism

Reactions:
  4-Hydroxy-2-oxopentanoate => Acetaldehyde. Acetaldehyde + Pyruvate <=> 4-Hydroxy-2-oxopentanoate (R00750, EC 4.1.3.39). Catalysed by 4-hydroxy 2-oxovalerate aldolase: dmpG (J4558_00870).
  Acetaldehyde <=> Acetyl-CoA. Acetaldehyde + CoA + NAD+ <=> Acetyl-CoA + NADH + H+ (R00228, EC 1.2.1.10). Catalysed by acetaldehyde dehydrogenase: J4558_00865.
  Phenylacetic acid => Phenylacetyl-CoA. ATP + Phenylacetic acid + CoA <=> AMP + Diphosphate + Phenylacetyl-CoA (R02539, EC 6.2.1.30). Catalysed by phenylacetate-CoA ligase: J4558_14940.
  5-Carboxy-2-pentenoyl-CoA => (3S)-3-Hydroxyadipyl-CoA. 5-Carboxy-2-pentenoyl-CoA + H2O <=> (3S)-3-Hydroxyadipyl-CoA (R06942, EC 4.2.1.17). Catalysed by enoyl-CoA hydratase: J4558_25250.
  (3S)-3-Hydroxyadipyl-CoA => 3-Oxoadipyl-CoA. (3S)-3-Hydroxyadipyl-CoA + NAD+ <=> 3-Oxoadipyl-CoA + NADH + H+ (R06941, EC 1.1.1.157). Catalysed by 3-hydroxybutyryl-CoA dehydrogenase: J4558_13130.
  Phenylpyruvate <=> L-Phenylalanine. L-Phenylalanine + 2-Oxoglutarate <=> Phenylpyruvate + L-Glutamate (R00694, EC 2.6.1.57, 2.6.1.9). Catalysed by histidinol-phosphate aminotransferase: hisC (J4558_12685); aromatic-amino-acid transaminase: J4558_17540.
  2-Phenylacetamide => Phenylacetic acid. 2-Phenylacetamide + H2O <=> Phenylacetic acid + Ammonia (R02540, EC 3.5.1.4). Catalysed by amidase: J4558_23330.
  L-Phenylalanine => 2-Phenylacetamide. L-Phenylalanine + Oxygen <=> 2-Phenylacetamide + CO2 (R00698, EC 1.11.1.21). Catalysed by catalase-peroxidase: katG (J4558_03925).
  L-Phenylalanine => L-Tyrosine. Tetrahydrobiopterin + L-Phenylalanine + Oxygen <=> Dihydrobiopterin + L-Tyrosine + H2O (R01795, EC 1.14.16.1). Catalysed by phenylalanine-4-hydroxylase: phhA (J4558_04715).
